De Novo Triacylglycerol Biosynthesis TG(10:0/22:0/a-15:0) (SMP0101428, PW102468)

Organism: Mus musculus
Category: Metabolic
Propagated by homology from PW032788

Summary:
A triglyceride (TG, triacylglycerol, TAG, or triacylglyceride) is an ester derived from glycerol and three fatty acids. Triglycerides are the main constituents of body fat in humans and other animals, as well as vegetable fat. They are also present in the blood to enable the bidirectional transference of adipose fat and blood glucose from the liver, and are a major component of human skin oils (Wikipedia). De novo biosynthesis of triglycerides is also known as the phosphatidic acid pathway, and it is mainly associated with the liver and adipose tissue. All membrane-localized enzymes are coloured dark green in the image. First, dihydroxyacetone phosphate (or glycerone phosphate) from glycolysis is used by the cytosolic enzyme glycerol-3-phosphate dehydrogenase [NAD(+)] to synthesize sn-glycerol 3-phosphate. Second, the mitochondrial outer membrane enzyme glycerol-3-phosphate acyltransferase esterifies an acyl-group to the sn-1 position of sn-glycerol 3-phosphate to form 1-acyl-sn-glycerol 3-phosphate (lysophosphatidic acid or LPA). The next three steps are localized to the endoplasmic reticulum membrane. The enzyme 1-acyl-sn-glycerol-3-phosphate acyltransferase converts LPA into phosphatidic acid (1,2-diacyl-sn-glycerol 3-phosphate) by esterifying an acyl-group to the sn-2 position of the glycerol backbone. Next, magnesium-dependent phosphatidate phosphatase catalyzes the conversion of phosphatidic acid into diacylglycerol. Last, the enzyme diacylglycerol O-acyltransferase synthesizes triacylglycerol from diacylglycerol and a fatty acyl-CoA.

Proteins:
Diacylglycerol O-acyltransferase 1 (Dgat1, Q9Z2A7); Glycerol-3-phosphate acyltransferase 1, mitochondrial (Gpam, Q61586); Phosphatidate phosphatase LPIN1 (Lpin1, Q91ZP3); 1-acyl-sn-glycerol-3-phosphate acyltransferase beta (Agpat2, Q8K3K7); Glycerol-3-phosphate dehydrogenase [NAD(+)], cytoplasmic (Gpd1, P13707)

Metabolites:
Anteisopentadecanoyl-CoA; Coenzyme A; DG(10:0/22:0/0:0); Decanoyl-CoA; Dihydroxyacetone phosphate; Docosanoyl-CoA; Glycerol 3-phosphate; Hydrogen Ion; LPA(10:0/0:0); NAD; NADH; PA(10:0/22:0); Phosphate; TG(10:0/22:0/a-15:0); Water

Reactions:
1. NADH + Dihydroxyacetone phosphate + Hydrogen Ion => NAD + Glycerol 3-phosphate; catalyst: Glycerol-3-phosphate dehydrogenase [NAD(+)], cytoplasmic (Gpd1)
2. Decanoyl-CoA + Glycerol 3-phosphate => Coenzyme A + LPA(10:0/0:0); catalyst: Glycerol-3-phosphate acyltransferase 1, mitochondrial (Gpam)
3. Transport: LPA(10:0/0:0) [Mitochondrial Outer Membrane] => LPA(10:0/0:0) [Endoplasmic Reticulum Membrane]
4. LPA(10:0/0:0) + Docosanoyl-CoA => Coenzyme A + PA(10:0/22:0); catalyst: 1-acyl-sn-glycerol-3-phosphate acyltransferase beta (Agpat2)
5. Water + PA(10:0/22:0) => DG(10:0/22:0/0:0) + Phosphate; catalyst: Phosphatidate phosphatase LPIN1 (Lpin1)
6. Anteisopentadecanoyl-CoA + DG(10:0/22:0/0:0) => Coenzyme A + TG(10:0/22:0/a-15:0); catalyst: Diacylglycerol O-acyltransferase 1 (Dgat1)

Linked pathways:
Glycolysis via Dihydroxyacetone phosphate

References:
PMID 8944226